Nucleotide salvage pathway in Lactobacillus ruminis SPM0211
Subsystem of AGORA2 Lactobacillus ruminis SPM0211, a genome-scale metabolic model of Lactobacillus ruminis SPM0211, version 2.01. It holds 4 reactions and 6 genes.
Reactions are grouped by the subsystem they have in other AGORA2 strains.

1. Adenine Phosphoribosyltransferase, EC 2.4.2.7, 2.4.2.8
   Adenine + 5-Phospho-alpha-D-ribose 1-diphosphate → AMP + Diphosphate  (cytoplasm)
   Genes: WP_003693819.1 or LRU_RS00830

2. Guanine Phosphoribosyltransferase, EC 2.4.2.22, 2.4.2.7, 2.4.2.8
   Guanine + 5-Phospho-alpha-D-ribose 1-diphosphate → GMP + Diphosphate  (cytoplasm)
   Genes: LRU_RS09850

3. Hypoxanthine Phosphoribosyltransferase (Hypoxanthine), EC 2.4.2.8
   Hypoxanthine + 5-Phospho-alpha-D-ribose 1-diphosphate → IMP + Diphosphate  (cytoplasm)
   Genes: LRU_RS09850

4. uracil phosphoribosyltransferase, EC 2.4.2.9
   5-Phospho-alpha-D-ribose 1-diphosphate + uracil → Diphosphate + UMP  (cytoplasm)
   Genes: LRU_RS01420 and (LRU_RS01420 or LRU_RS03100 or WP_035171173.1)

Genes: WP_003693819.1, LRU_RS00830, LRU_RS09850, LRU_RS01420, LRU_RS03100, WP_035171173.1